Alternate Carbon and Nitrogen source, D Amino acids Metabolism in an organism or community that the file does not name
Subsystem of P3_H7 (Mvgnu/glyclact), a genome-scale metabolic model of an organism or community that the file does not name. It holds 10 reactions and 1 gene.
The model file names no subsystems; reactions are grouped by the subsystem or pathway that their identifiers have in BiGG, VMH, KEGG or MetaCyc, so a group may be only a fragment of its pathway.

- FAD + H2O + D Tyrosine + 2 H+ → 3-(4-Hydroxyphenyl)pyruvate + FADH2 + Ammonium in the cytosol. D Amino acid dehydrogenase  tyr D, encoded by NDCMDGGI_00051.
- FAD + H2O + D Valine + 2 H+ → 3-Methyl-2-oxobutanoate + FADH2 + Ammonium in the cytosol. D Amino acid dehydrogenase  val D, encoded by NDCMDGGI_00051.
- D-Arginine + FAD + H2O → 2-Oxoarginine + FADH2 + Ammonium in the cytosol. D Amino acid dehydrogenase  arg D, encoded by NDCMDGGI_00051.
- FAD + H2O + D Leucine + 2 H+ → 4-Methyl-2-oxopentanoate + FADH2 + Ammonium in the cytosol. D Amino acid dehydrogenase  leu D, encoded by NDCMDGGI_00051.
- FAD + H2O + D-Methionine → 2-keto-4-methylthiobutyrate + FADH2 + Ammonium in the cytosol. D Amino acid dehydrogenase  D met, encoded by NDCMDGGI_00051.
- FAD + H2O + D-Ornithine → 5-Amino-2-oxopentanoate + FADH2 + Ammonium in the cytosol. D Amino acid dehydrogenase  orn D, encoded by NDCMDGGI_00051.
- FAD + D-Proline → 1-Pyrroline-2-carboxylate + FADH2 in the cytosol. D Amino acid dehydrogenase  pro D, encoded by NDCMDGGI_00051.
- 1-Pyrroline-2-carboxylate + 2 H+ + NADPH → NADP+ + L-Proline in the cytosol. Delta1 piperideine 2 carboxylate reductase, no gene assigned.
- FAD + H2O + D-Serine → FADH2 + Hydroxypyruvate + Ammonium in the cytosol. D Amino acid dehydrogenase  ser D, encoded by NDCMDGGI_00051.
- L-Cysteine ⇌ D-Cysteine in the cytosol. Cysteine racemase, no gene assigned.